Pathway: Microbial metabolism in diverse environments - Alteromonas macleodii ATCC 27126 (part 1 of 2)
KEGG pathway amac01120
Organism: Alteromonas macleodii ATCC 27126 (Prokaryotes > Bacteria > other Gammaproteobacteria > Alteromonas)
The steps and any description are KEGG's general ones. This genome's genes are matched to them by orthology.
Class: Pathway map

## Methylcitrate cycle (module M00982, complete in this genome)
Step 1: Oxaloacetate + Propanoyl-CoA <=> 2-Methylcitrate. 2-Methylcitrate + CoA <=> Propanoyl-CoA + Oxaloacetate + H2O (R00931, EC 2.3.3.5). Catalysed by 2-methylcitrate synthase: MASE_14780.
Step 2: 2-Methylcitrate <=> 2-Methyl-trans-aconitate. 2-Methylcitrate <=> 2-Methyl-trans-aconitate + H2O (R11263, EC 4.2.1.117). Catalysed by 2-methylcitrate dehydratase (2-methyl-trans-aconitate forming): MASE_14785.
Step 3: 2-Methyl-trans-aconitate <=> (Z)-But-2-ene-1,2,3-tricarboxylate (R11264, EC 5.3.3.-). Catalysed by 2-methylaconitate isomerase: MASE_14790.
Step 4: (Z)-But-2-ene-1,2,3-tricarboxylate <=> (2S,3R)-3-Hydroxybutane-1,2,3-tricarboxylate. (2S,3R)-3-Hydroxybutane-1,2,3-tricarboxylate <=> (Z)-But-2-ene-1,2,3-tricarboxylate + H2O (R04425, EC 4.2.1.99). Catalysed by aconitate hydratase 2 / 2-methylisocitrate dehydratase: MASE_03115, MASE_03140; aconitate hydratase A / 2-methylisocitrate dehydratase: MASE_01380.
Step 5: (2S,3R)-3-Hydroxybutane-1,2,3-tricarboxylate <=> Succinate. (2S,3R)-3-Hydroxybutane-1,2,3-tricarboxylate <=> Pyruvate + Succinate (R00409, EC 4.1.3.30). Catalysed by isocitrate/methylisocitrate lyase: MASE_13040; methylisocitrate lyase: prpB (MASE_14775).
Step 6: Succinate <=> Fumarate. Quinone + Succinate <=> Hydroquinone + Fumarate (R02164, EC 1.3.5.1). Catalysed by succinate dehydrogenase flavoprotein subunit: sdhA (MASE_09095); succinate dehydrogenase iron-sulfur subunit: MASE_09100; succinate dehydrogenase cytochrome b subunit: MASE_09085; succinate dehydrogenase membrane anchor subunit: MASE_09090.
Step 7: Fumarate <=> (S)-Malate. (S)-Malate <=> Fumarate + H2O (R01082, EC 4.2.1.2). Catalysed by fumarate hydratase, class I: MASE_09515; fumarate hydratase, class II: MASE_14985.
Step 8: (S)-Malate <=> Oxaloacetate. (S)-Malate + NAD+ <=> Oxaloacetate + NADH + H+ (R00342, EC 1.1.1.37). Catalysed by malate dehydrogenase: MASE_16250.

## Pentose phosphate pathway, oxidative phase, glucose-6P => ribulose-5P (module M00006, complete in this genome)
Step 1: beta-D-Glucose 6-phosphate <=> D-Glucono-1,5-lactone 6-phosphate. beta-D-Glucose 6-phosphate + NADP+ <=> D-Glucono-1,5-lactone 6-phosphate + NADPH + H+ (R02736, EC 1.1.1.363, 1.1.1.49). Catalysed by glucose-6-phosphate 1-dehydrogenase: MASE_11190. Alternatively: beta-D-Glucose 6-phosphate + NAD+ <=> D-Glucono-1,5-lactone 6-phosphate + NADH + H+ (R10907, EC 1.1.1.363). Catalysed by glucose-6-phosphate 1-dehydrogenase: MASE_11190.
Step 2: D-Glucono-1,5-lactone 6-phosphate <=> 6-Phospho-D-gluconate. D-Glucono-1,5-lactone 6-phosphate + H2O <=> 6-Phospho-D-gluconate (R02035, EC 3.1.1.31). Catalysed by 6-phosphogluconolactonase: MASE_11185.
Step 3: 6-Phospho-D-gluconate <=> D-Ribulose 5-phosphate. 6-Phospho-D-gluconate + NADP+ <=> D-Ribulose 5-phosphate + CO2 + NADPH + H+ (R01528, EC 1.1.1.44). Catalysed by 6-phosphogluconate dehydrogenase: MASE_11140. Alternatively: 6-Phospho-D-gluconate + NAD+ <=> D-Ribulose 5-phosphate + CO2 + NADH + H+ (R10221, EC 1.1.1.343). Catalysed by 6-phosphogluconate dehydrogenase: MASE_11140.

## Pentose phosphate pathway, non-oxidative phase, fructose-6P => ribose-5P (module M00007, complete in this genome)
Step 1: D-Fructose 6-phosphate + D-Glyceraldehyde 3-phosphate <=> D-Erythrose 4-phosphate + D-Xylulose 5-phosphate (R01067, EC 2.2.1.1). Catalysed by transketolase: MASE_03570, MASE_19170.
Step 2: D-Erythrose 4-phosphate + D-Fructose 6-phosphate <=> Sedoheptulose 7-phosphate + D-Glyceraldehyde 3-phosphate. Sedoheptulose 7-phosphate + D-Glyceraldehyde 3-phosphate <=> D-Erythrose 4-phosphate + D-Fructose 6-phosphate (R08575, EC 2.2.1.2). Catalysed by transaldolase: MASE_14510, MASE_19185.
Step 3: Sedoheptulose 7-phosphate + D-Glyceraldehyde 3-phosphate <=> D-Ribose 5-phosphate + D-Xylulose 5-phosphate (R01641, EC 2.2.1.1). Catalysed by transketolase: MASE_03570, MASE_19170.
Step 4: D-Xylulose 5-phosphate <=> D-Ribulose 5-phosphate. D-Ribulose 5-phosphate <=> D-Xylulose 5-phosphate (R01529, EC 5.1.3.1). Catalysed by ribulose-phosphate 3-epimerase: MASE_01670.
Step 5: D-Ribulose 5-phosphate <=> D-Ribose 5-phosphate. D-Ribose 5-phosphate <=> D-Ribulose 5-phosphate (R01056, EC 5.3.1.6). Catalysed by ribose 5-phosphate isomerase A: MASE_13960.

## Entner-Doudoroff pathway, glucose-6P => glyceraldehyde-3P + pyruvate (module M00008, complete in this genome)
Step 1: beta-D-Glucose 6-phosphate <=> D-Glucono-1,5-lactone 6-phosphate. Reaction R02736 (MASE_11190), as in step 1 of module M00006.
Step 2: D-Glucono-1,5-lactone 6-phosphate <=> 6-Phospho-D-gluconate. Reaction R02035 (MASE_11185), as in step 2 of module M00006.
Step 3: 6-Phospho-D-gluconate <=> 2-Dehydro-3-deoxy-6-phospho-D-gluconate. 6-Phospho-D-gluconate <=> 2-Dehydro-3-deoxy-6-phospho-D-gluconate + H2O (R02036, EC 4.2.1.12). Catalysed by phosphogluconate dehydratase: MASE_11180.
Step 4: 2-Dehydro-3-deoxy-6-phospho-D-gluconate <=> D-Glyceraldehyde 3-phosphate + Pyruvate (R05605, EC 4.1.2.14). Catalysed by 2-dehydro-3-deoxyphosphogluconate aldolase / (4S)-4-hydroxy-2-oxoglutarate aldolase: MASE_04160, MASE_11170, MASE_11315.

## Assimilatory sulfate reduction, sulfate => H2S (module M00176, complete in this genome)
Step 1: Sulfate <=> Adenylyl sulfate. ATP + Sulfate <=> Diphosphate + Adenylyl sulfate (R00529, EC 2.7.7.4). Catalysed by sulfate adenylyltransferase subunit 1: MASE_05715; sulfate adenylyltransferase subunit 2: MASE_05735.
Step 2: Adenylyl sulfate <=> 3'-Phosphoadenylyl sulfate. ATP + Adenylyl sulfate <=> ADP + 3'-Phosphoadenylyl sulfate (R00509, EC 2.7.1.25). Catalysed by adenylylsulfate kinase: MASE_05730.
Step 3: 3'-Phosphoadenylyl sulfate <=> Sulfite. Thioredoxin + 3'-Phosphoadenylyl sulfate <=> Thioredoxin disulfide + Sulfite + Adenosine 3',5'-bisphosphate (R02021, EC 1.8.4.8). Catalysed by phosphoadenosine phosphosulfate reductase: MASE_15825.
Step 4: Sulfite <=> Hydrogen sulfide. Hydrogen sulfide + 3 NADP+ + 3 H2O <=> Sulfite + 3 NADPH + 3 H+ (R00858, EC 1.8.1.2). Catalysed by sulfite reductase (NADPH) flavoprotein alpha-component: MASE_15835, MASE_17425; sulfite reductase (NADPH) hemoprotein beta-component: MASE_15830.

## Phosphate acetyltransferase-acetate kinase pathway, acetyl-CoA => acetate (module M00579, complete in this genome)
Step 1: Acetyl-CoA <=> Acetyl phosphate. Acetyl-CoA + Orthophosphate <=> CoA + Acetyl phosphate (R00230, EC 2.3.1.8). Catalysed by phosphate acetyltransferase: MASE_06730.
Step 2: Acetyl phosphate <=> Acetate. ATP + Acetate <=> ADP + Acetyl phosphate (R00315, EC 2.7.2.1). Catalysed by acetate kinase: MASE_06725.

## Reductive pentose phosphate cycle (Calvin cycle) (module M00165, partly present)
Step 1: CO2 + D-Ribulose 1,5-bisphosphate <=> 3-Phospho-D-glycerate. Reaction R00024. No gene is listed for this step.
Step 2: 3-Phospho-D-glycerate <=> 3-Phospho-D-glyceroyl phosphate. ATP + 3-Phospho-D-glycerate <=> ADP + 3-Phospho-D-glyceroyl phosphate (R01512, EC 2.7.2.3). Catalysed by phosphoglycerate kinase: pgk (MASE_03580).
Step 3: 3-Phospho-D-glyceroyl phosphate <=> D-Glyceraldehyde 3-phosphate. D-Glyceraldehyde 3-phosphate + Orthophosphate + NAD+ <=> 3-Phospho-D-glyceroyl phosphate + NADH + H+ (R01061, EC 1.2.1.12). Catalysed by glyceraldehyde 3-phosphate dehydrogenase (phosphorylating): MASE_11125, MASE_11160.
Step 4: D-Glyceraldehyde 3-phosphate <=> Glycerone phosphate (R01015, EC 5.3.1.1). Catalysed by triosephosphate isomerase (TIM): MASE_08695.
Step 5: D-Glyceraldehyde 3-phosphate + Glycerone phosphate <=> D-Fructose 1,6-bisphosphate. D-Fructose 1,6-bisphosphate <=> Glycerone phosphate + D-Glyceraldehyde 3-phosphate (R01068, EC 4.1.2.13). Catalysed by fructose-bisphosphate aldolase, class I: MASE_03585.
Step 6: D-Fructose 1,6-bisphosphate <=> D-Fructose 6-phosphate. D-Fructose 1,6-bisphosphate + H2O <=> D-Fructose 6-phosphate + Orthophosphate (R00762, EC 3.1.3.11). Catalysed by fructose-1,6-bisphosphatase I: MASE_00805.
Step 7: D-Fructose 6-phosphate + D-Glyceraldehyde 3-phosphate <=> D-Erythrose 4-phosphate + D-Xylulose 5-phosphate. Reaction R01067 (MASE_03570, MASE_19170), as in step 1 of module M00007.
Step 8: D-Erythrose 4-phosphate + Glycerone phosphate <=> Sedoheptulose 1,7-bisphosphate. Sedoheptulose 1,7-bisphosphate <=> Glycerone phosphate + D-Erythrose 4-phosphate (R01829, EC 4.1.2.13). Catalysed by fructose-bisphosphate aldolase, class I: MASE_03585.
Step 9: From the product of step 7: D-Erythrose 4-phosphate + D-Fructose 6-phosphate <=> Sedoheptulose 7-phosphate + D-Glyceraldehyde 3-phosphate. Reaction R08575 (MASE_14510, MASE_19185), as in step 2 of module M00007.
Step 10: From the product of step 8: Sedoheptulose 1,7-bisphosphate <=> Sedoheptulose 7-phosphate. Reaction R01845. No gene is listed for this step.
Step 11: Sedoheptulose 7-phosphate + D-Glyceraldehyde 3-phosphate <=> D-Ribose 5-phosphate + D-Xylulose 5-phosphate. Reaction R01641 (MASE_03570, MASE_19170), as in step 3 of module M00007.
Step 12: D-Ribose 5-phosphate <=> D-Ribulose 5-phosphate. Reaction R01056 (MASE_13960), as in step 5 of module M00007.
Step 13: From the product of step 11: D-Xylulose 5-phosphate <=> D-Ribulose 5-phosphate. Reaction R01529 (MASE_01670), as in step 4 of module M00007.
Step 14: D-Ribulose 5-phosphate <=> D-Ribulose 1,5-bisphosphate. ATP + D-Ribulose 5-phosphate <=> ADP + D-Ribulose 1,5-bisphosphate (R01523, EC 2.7.1.19). Catalysed by phosphoribulokinase: MASE_18875.

## Reductive citrate cycle (Arnon-Buchanan cycle) (module M00173, partly present)
Step 1: Acetyl-CoA <=> Pyruvate. Reaction R01196 or R10866. No gene is listed for this step.
Step 2: Pyruvate <=> Phosphoenolpyruvate. ATP + Pyruvate + H2O <=> AMP + Phosphoenolpyruvate + Orthophosphate (R00199, EC 2.7.9.2). Catalysed by pyruvate, water dikinase: MASE_08435.
Step 3: Phosphoenolpyruvate <=> Oxaloacetate. Orthophosphate + Oxaloacetate <=> H2O + Phosphoenolpyruvate + CO2 (R00345, EC 4.1.1.31). Catalysed by phosphoenolpyruvate carboxylase: MASE_16245.
Step 4: Oxaloacetate <=> (S)-Malate. Reaction R00342 (MASE_16250), as in step 8 of module M00982.
Step 5: (S)-Malate <=> Fumarate. Reaction R01082 (MASE_09515, MASE_14985), as in step 7 of module M00982.
Step 6: Fumarate <=> Succinate. Reaction R02164 (sdhA, MASE_09100, MASE_09085, MASE_09090), as in step 6 of module M00982.
Step 7: Succinate <=> Succinyl-CoA. ATP + Succinate + CoA <=> ADP + Orthophosphate + Succinyl-CoA (R00405, EC 6.2.1.5). Catalysed by succinyl-CoA synthetase alpha subunit: MASE_09120; succinyl-CoA synthetase beta subunit: MASE_09115.
Step 8: Succinyl-CoA <=> 2-Oxoglutarate. Reaction R01197. No gene is listed for this step.
Step 9: 2-Oxoglutarate <=> Isocitrate. Isocitrate + NADP+ <=> 2-Oxoglutarate + CO2 + NADPH + H+ (R00267, EC 1.1.1.42). Catalysed by isocitrate dehydrogenase: MASE_08500.
Step 10: Isocitrate <=> cis-Aconitate. Isocitrate <=> cis-Aconitate + H2O (R01900, EC 4.2.1.3). Catalysed by aconitate hydratase 2 / 2-methylisocitrate dehydratase: MASE_03115, MASE_03140; aconitate hydratase A / 2-methylisocitrate dehydratase: MASE_01380.
Step 11: cis-Aconitate <=> Citrate. Citrate <=> cis-Aconitate + H2O (R01325, EC 4.2.1.3). Catalysed by aconitate hydratase 2 / 2-methylisocitrate dehydratase: MASE_03115, MASE_03140; aconitate hydratase A / 2-methylisocitrate dehydratase: MASE_01380.
Step 12: Citrate <=> (3S)-Citryl-CoA. Reaction R01322. No gene is listed for this step.
Step 13: (3S)-Citryl-CoA <=> Oxaloacetate + Acetyl-CoA. Reaction R00354. No gene is listed for this step.

## Formaldehyde assimilation, serine pathway (module M00346, partly present)
Step 1: Glycine <=> L-Serine. 5,10-Methylenetetrahydrofolate + Glycine + H2O <=> Tetrahydrofolate + L-Serine (R00945, EC 2.1.2.1). Catalysed by glycine hydroxymethyltransferase: glyA (MASE_02225), glyA (MASE_12435).
Step 2: L-Serine <=> Hydroxypyruvate. L-Serine + Glyoxylate <=> Hydroxypyruvate + Glycine (R00588, EC 2.6.1.45). Catalysed by alanine-glyoxylate transaminase / serine-glyoxylate transaminase / serine-pyruvate transaminase: MASE_09565.
Step 3: Hydroxypyruvate <=> D-Glycerate. D-Glycerate + NAD+ <=> Hydroxypyruvate + NADH + H+ (R01388, EC 1.1.1.29). Catalysed by glycerate dehydrogenase: MASE_19565.
Step 4: D-Glycerate <=> 2-Phospho-D-glycerate. Reaction R08572. No gene is listed for this step.
Step 5: 2-Phospho-D-glycerate <=> Phosphoenolpyruvate. 2-Phospho-D-glycerate <=> Phosphoenolpyruvate + H2O (R00658, EC 4.2.1.11). Catalysed by enolase 1/2/3: eno (MASE_04190).
Step 6: Phosphoenolpyruvate <=> Oxaloacetate. Reaction R00345 (MASE_16245), as in step 3 of module M00173.
Step 7: Oxaloacetate <=> (S)-Malate. Reaction R00342 (MASE_16250), as in step 8 of module M00982.
Step 8: (S)-Malate <=> L-Malyl-CoA. Reaction R01256. No gene is listed for this step.
Step 9: L-Malyl-CoA <=> Glyoxylate. Reaction R00473. No gene is listed for this step.
Step 10: Glyoxylate <=> Glycine. Reaction R00588 (MASE_09565), as in step 2 of module M00346.

## Galacturonate degradation, bacteria, galacturonate => pyruvate + glyceraldehyde-3P (module M00631, partly present)
Step 1: D-Galacturonate <=> D-Tagaturonate (R01983, EC 5.3.1.12). Catalysed by glucuronate isomerase: MASE_11305.
Step 2: D-Tagaturonate <=> D-Altronate. Reaction R02555. No gene is listed for this step.
Step 3: D-Altronate <=> 2-Dehydro-3-deoxy-D-gluconate. D-Altronate <=> 2-Dehydro-3-deoxy-D-gluconate + H2O (R01540, EC 4.2.1.7). Catalysed by altronate hydrolase: MASE_11300.
Step 4: 2-Dehydro-3-deoxy-D-gluconate <=> 2-Dehydro-3-deoxy-6-phospho-D-gluconate. ATP + 2-Dehydro-3-deoxy-D-gluconate <=> ADP + 2-Dehydro-3-deoxy-6-phospho-D-gluconate (R01541, EC 2.7.1.45). Catalysed by 2-dehydro-3-deoxygluconokinase: MASE_04155, MASE_11320.
Step 5: 2-Dehydro-3-deoxy-6-phospho-D-gluconate <=> Pyruvate + D-Glyceraldehyde 3-phosphate. Reaction R05605 (MASE_04160, MASE_11170, MASE_11315), as in step 4 of module M00008.

## Dimethylsulfoniopropionate (DMSP) degradation, cleavage pathway, DMSP => acetyl-CoA (module M00991, partly present)
Step 1: S,S-Dimethyl-beta-propiothetin <=> Dimethyl sulfide + 3-Hydroxypropanoate. Reaction R13452. No gene is listed for this step.
Step 2: 3-Hydroxypropanoate <=> 3-Oxopropanoate (R13457). Catalysed by 3-hydroxypropionate dehydrogenase: MASE_06575.
Step 3: 3-Oxopropanoate <=> Acetyl-CoA. 3-Oxopropanoate + CoA + NAD+ <=> Acetyl-CoA + CO2 + NADH + H+ (R00705, EC 1.2.1.18, 1.2.1.27). Catalysed by malonate-semialdehyde dehydrogenase (acetylating) / methylmalonate-semialdehyde dehydrogenase: MASE_15590, MASE_16110. Alternatively: 3-Oxopropanoate + CoA + NADP+ <=> Acetyl-CoA + CO2 + NADPH + H+ (R00706, EC 1.2.1.18). Catalysed by malonate-semialdehyde dehydrogenase (acetylating) / methylmalonate-semialdehyde dehydrogenase: MASE_15590, MASE_16110.

## Assimilatory nitrate reduction, nitrate => ammonia (module M00531, partly present)
Step 1: Nitrate <=> Nitrite. Nitrite + Acceptor + H2O <=> Nitrate + Reduced acceptor (R00798, EC 1.7.99.-). Catalysed by assimilatory nitrate reductase catalytic subunit: MASE_02790.
Step 2: Nitrite <=> Ammonia. Ammonia + 3 NAD+ + 2 H2O <=> Nitrite + 3 NADH + 3 H+ (R00787, EC 1.7.1.15). Catalysed by nitrite reductase (NADH) large subunit: MASE_02780; nitrite reductase (NADH) small subunit: MASE_02785.

## Further reactions
  Acetyl-CoA <=> Malonyl-CoA. ATP + Acetyl-CoA + HCO3- <=> ADP + Orthophosphate + Malonyl-CoA (R00742, EC 6.4.1.2). Catalysed by acetyl-CoA carboxylase, biotin carboxylase subunit: MASE_18775; acetyl-CoA carboxylase carboxyl transferase subunit alpha: MASE_04515; acetyl-CoA carboxylase carboxyl transferase subunit beta: MASE_11670; acetyl-CoA carboxylase biotin carboxyl carrier protein: MASE_18770.
  3-Hydroxypropionyl-CoA <=> Propenoyl-CoA. 3-Hydroxypropionyl-CoA <=> Propenoyl-CoA + H2O (R03045, EC 4.2.1.17). Catalysed by 3-hydroxyacyl-CoA dehydrogenase / enoyl-CoA hydratase / 3-hydroxybutyryl-CoA epimerase: fadJ (MASE_05800); 3-hydroxyacyl-CoA dehydrogenase / enoyl-CoA hydratase / 3-hydroxybutyryl-CoA epimerase / enoyl-CoA isomerase: fadB (MASE_02315).
  Propenoyl-CoA <=> Propanoyl-CoA. Propanoyl-CoA + NADP+ <=> Propenoyl-CoA + NADPH + H+ (R00919, EC 1.3.1.-). Catalysed by acrylyl-CoA reductase (NADPH): MASE_11600.
  Crotonoyl-CoA <=> (S)-3-Hydroxybutanoyl-CoA. (S)-3-Hydroxybutanoyl-CoA <=> Crotonoyl-CoA + H2O (R03026, EC 4.2.1.17). Catalysed by 3-hydroxyacyl-CoA dehydrogenase / enoyl-CoA hydratase / 3-hydroxybutyryl-CoA epimerase: fadJ; 3-hydroxyacyl-CoA dehydrogenase / enoyl-CoA hydratase / 3-hydroxybutyryl-CoA epimerase / enoyl-CoA isomerase: fadB.
  (S)-3-Hydroxybutanoyl-CoA <=> Acetoacetyl-CoA. (S)-3-Hydroxybutanoyl-CoA + NAD+ <=> Acetoacetyl-CoA + NADH + H+ (R01975, EC 1.1.1.35). Catalysed by 3-hydroxyacyl-CoA dehydrogenase / enoyl-CoA hydratase / 3-hydroxybutyryl-CoA epimerase: fadJ; 3-hydroxyacyl-CoA dehydrogenase / enoyl-CoA hydratase / 3-hydroxybutyryl-CoA epimerase / enoyl-CoA isomerase: fadB; 3-hydroxyacyl-CoA dehydrogenase: MASE_07995.
  Acetoacetyl-CoA <=> Acetyl-CoA. 2 Acetyl-CoA <=> CoA + Acetoacetyl-CoA (R00238, EC 2.3.1.16, 2.3.1.9). Catalysed by acetyl-CoA C-acetyltransferase: MASE_07645, MASE_08000; acetyl-CoA acyltransferase: MASE_08000, fadA (MASE_02310), fadI (MASE_05795).
  Oxaloacetate + Acetyl-CoA <=> Citrate. Citrate + CoA <=> Acetyl-CoA + H2O + Oxaloacetate (R00351, EC 2.3.3.1, 2.3.3.5). Catalysed by citrate synthase: MASE_09080; 2-methylcitrate synthase: MASE_14780.
  Isocitrate <=> Oxalosuccinate. Isocitrate + NADP+ <=> Oxalosuccinate + NADPH + H+ (R01899, EC 1.1.1.42). Catalysed by isocitrate dehydrogenase: MASE_08500.
  Oxalosuccinate <=> 2-Oxoglutarate. Oxalosuccinate <=> 2-Oxoglutarate + CO2 (R00268, EC 1.1.1.42). Catalysed by isocitrate dehydrogenase: MASE_08500.
  2-Oxoglutarate <=> L-Glutamate. L-Glutamate + NADP+ + H2O <=> 2-Oxoglutarate + Ammonia + NADPH + H+ (R00248, EC 1.4.1.13, 1.4.1.4). Catalysed by glutamate dehydrogenase (NADP+): MASE_08720; glutamate synthase (NADPH) large chain: gltB (MASE_14825); glutamate synthase (NADPH) small chain: gltD (MASE_14830).
  5-Oxopentanoate <=> Glutarate. 5-Oxopentanoate + NAD+ + H2O <=> Glutarate + NADH + H+ (R02401, EC 1.2.1.20). Catalysed by succinate-semialdehyde dehydrogenase / glutarate-semialdehyde dehydrogenase: MASE_18990.
  L-Lysine <=> D-Lysine (R00460, EC 5.1.1.10). Catalysed by amino-acid racemase: MASE_19270.
  alpha-D-Glucose 6-phosphate <=> beta-D-Glucose 6-phosphate (R02739, EC 5.1.3.15). Catalysed by glucose-6-phosphate 1-epimerase: MASE_11165.
  5-Carboxy-2-pentenoyl-CoA <=> (3S)-3-Hydroxyadipyl-CoA. 5-Carboxy-2-pentenoyl-CoA + H2O <=> (3S)-3-Hydroxyadipyl-CoA (R06942, EC 4.2.1.17). Catalysed by 3-hydroxyacyl-CoA dehydrogenase / enoyl-CoA hydratase / 3-hydroxybutyryl-CoA epimerase: fadJ; 3-hydroxyacyl-CoA dehydrogenase / enoyl-CoA hydratase / 3-hydroxybutyryl-CoA epimerase / enoyl-CoA isomerase: fadB.
  (3S)-3-Hydroxyadipyl-CoA <=> 3-Oxoadipyl-CoA. (3S)-3-Hydroxyadipyl-CoA + NAD+ <=> 3-Oxoadipyl-CoA + NADH + H+ (R06941, EC 1.1.1.35). Catalysed by 3-hydroxyacyl-CoA dehydrogenase / enoyl-CoA hydratase / 3-hydroxybutyryl-CoA epimerase: fadJ; 3-hydroxyacyl-CoA dehydrogenase / enoyl-CoA hydratase / 3-hydroxybutyryl-CoA epimerase / enoyl-CoA isomerase: fadB.
  3-Oxoadipyl-CoA <=> Succinyl-CoA. Succinyl-CoA + Acetyl-CoA <=> CoA + 3-Oxoadipyl-CoA (R00829, EC 2.3.1.16). Catalysed by acetyl-CoA acyltransferase: MASE_08000, fadA, fadI.
  Acetate <=> Acetyl-CoA. ATP + Acetate + CoA <=> AMP + Diphosphate + Acetyl-CoA (R00235, EC 6.2.1.1). Catalysed by acetyl-CoA synthetase: MASE_16375.
  10-Formyltetrahydrofolate <=> 5,10-Methenyltetrahydrofolate. 5,10-Methenyltetrahydrofolate + H2O <=> 10-Formyltetrahydrofolate + H+ (R01655, EC 3.5.4.9). Catalysed by methylenetetrahydrofolate dehydrogenase (NADP+) / methenyltetrahydrofolate cyclohydrolase: MASE_12735.
  5,10-Methenyltetrahydrofolate <=> 5,10-Methylenetetrahydrofolate. 5,10-Methylenetetrahydrofolate + NADP+ <=> 5,10-Methenyltetrahydrofolate + NADPH (R01220, EC 1.5.1.5). Catalysed by methylenetetrahydrofolate dehydrogenase (NADP+) / methenyltetrahydrofolate cyclohydrolase: MASE_12735.
  5,10-Methylenetetrahydrofolate <=> 5-Methyltetrahydrofolate. 5-Methyltetrahydrofolate + NAD+ <=> 5,10-Methylenetetrahydrofolate + NADH + H+ (R07168, EC 1.5.1.54). Catalysed by methylenetetrahydrofolate reductase (NADH): MASE_17235.
  (2R)-3-Sulfolactate <=> 3-Sulfopyruvate. (2R)-3-Sulfolactate + NAD+ <=> 3-Sulfopyruvate + NADH + H+ (R07136, EC 1.1.1.37). Catalysed by malate dehydrogenase: MASE_16250.
  L-Aspartate <=> 4-Phospho-L-aspartate. ATP + L-Aspartate <=> ADP + 4-Phospho-L-aspartate (R00480, EC 2.7.2.4). Catalysed by aspartate kinase: MASE_03150; bifunctional aspartokinase / homoserine dehydrogenase 1: thrA (MASE_14545).
  4-Phospho-L-aspartate <=> L-Aspartate 4-semialdehyde. L-Aspartate 4-semialdehyde + Orthophosphate + NADP+ <=> 4-Phospho-L-aspartate + NADPH + H+ (R02291, EC 1.2.1.11). Catalysed by aspartate-semialdehyde dehydrogenase: MASE_06140, MASE_11685.
  D-Fructose 6-phosphate <=> D-Fructose 1,6-bisphosphate. ATP + D-Fructose 6-phosphate <=> ADP + D-Fructose 1,6-bisphosphate (R00756, EC 2.7.1.11). Catalysed by 6-phosphofructokinase 1: MASE_09410.
  Oxaloacetate <=> Phosphoenolpyruvate. ATP + Oxaloacetate <=> ADP + Phosphoenolpyruvate + CO2 (R00341, EC 4.1.1.49). Catalysed by phosphoenolpyruvate carboxykinase (ATP): MASE_18905.
  (S)-Malate <=> Pyruvate + CO2. (S)-Malate + NADP+ <=> Pyruvate + CO2 + NADPH + H+ (R00216, EC 1.1.1.40). Catalysed by malate dehydrogenase (oxaloacetate-decarboxylating)(NADP+): MASE_17225.
  3-(Methylthio)propanoyl-CoA <=> 3-(Methylthio)acryloyl-CoA. 3-(Methylthio)propanoyl-CoA + Acceptor <=> 3-(Methylthio)acryloyl-CoA + Reduced acceptor (R11130, EC 1.3.99.41). Catalysed by 3-(methylsulfanyl)propanoyl-CoA dehydrogenase: MASE_02880, MASE_08005.
  Acetaldehyde <=> Acetate. Acetaldehyde + NAD+ + H2O <=> Acetate + NADH + H+ (R00710, EC 1.2.1.3). Catalysed by aldehyde dehydrogenase (NAD+): MASE_02125.
  Acetaldehyde <=> Acetate. Acetaldehyde + NADP+ + H2O <=> Acetate + NADPH + H+ (R00711, EC 1.2.1.-). Catalysed by aldehyde dehydrogenase: MASE_15565.
  Glycolate <=> Glyoxylate. Glycolate + NAD+ <=> Glyoxylate + NADH + H+ (R00717, EC 1.1.1.29). Catalysed by glycerate dehydrogenase: MASE_19565.
  Fumarate + Acetoacetate <=> 4-Fumarylacetoacetate. Acetoacetate + Fumarate <=> 4-Fumarylacetoacetate + H2O (R01364, EC 3.7.1.2). Catalysed by fumarylacetoacetate (FAA) hydrolase: MASE_05145.
  (S)-Malate <=> Glyoxylate. (S)-Malate + CoA <=> Acetyl-CoA + H2O + Glyoxylate (R00472, EC 2.3.3.9). Catalysed by malate synthase: MASE_13050.
  Pyruvate <=> Phosphoenolpyruvate. ATP + Pyruvate <=> ADP + Phosphoenolpyruvate (R00200, EC 2.7.1.40). Catalysed by pyruvate kinase: MASE_11200.
  Pyruvate <=> Acetyl-CoA. Pyruvate + CoA + NAD+ <=> Acetyl-CoA + CO2 + NADH + H+ (R00209, EC 1.2.1.104). Catalysed by pyruvate dehydrogenase E1 component: aceE (MASE_14025); dihydrolipoyl dehydrogenase: MASE_14015; pyruvate dehydrogenase E2 component (dihydrolipoyllysine-residue acetyltransferase): MASE_14020.
  Succinate semialdehyde <=> Succinate. Succinate semialdehyde + NAD+ + H2O <=> Succinate + NADH + H+ (R00713, EC 1.2.1.16). Catalysed by succinate-semialdehyde dehydrogenase / glutarate-semialdehyde dehydrogenase: MASE_18990.
  Succinate semialdehyde <=> Succinate. Succinate semialdehyde + NADP+ + H2O <=> Succinate + NADPH + H+ (R00714, EC 1.2.1.16, 1.2.1.79). Catalysed by succinate-semialdehyde dehydrogenase / glutarate-semialdehyde dehydrogenase: MASE_18990.
  L-Glutamate <=> L-Glutamine. 2 L-Glutamate + NADP+ <=> L-Glutamine + 2-Oxoglutarate + NADPH + H+ (R00114, EC 1.4.1.13). Catalysed by glutamate synthase (NADPH) large chain: gltB; glutamate synthase (NADPH) small chain: gltD.
  L-Glutamate <=> 2-Oxoglutarate. L-Glutamate + NAD+ + H2O <=> 2-Oxoglutarate + Ammonia + NADH + H+ (R00243, EC 1.4.1.2). Catalysed by glutamate dehydrogenase: MASE_09635.
  2-Oxoglutarate <=> Succinyl-CoA. 2-Oxoglutarate + CoA + NAD+ <=> Succinyl-CoA + CO2 + NADH + H+ (R08549, EC 1.2.1.105). Catalysed by 2-oxoglutarate dehydrogenase E1 component: sucA (MASE_09105); dihydrolipoyl dehydrogenase: MASE_14015; 2-oxoglutarate dehydrogenase E2 component (dihydrolipoamide succinyltransferase): MASE_09110.
  L-Glutamate <=> 4-Aminobutanoate. L-Glutamate <=> 4-Aminobutanoate + CO2 (R00261, EC 4.1.1.15). Catalysed by glutamate decarboxylase: MASE_17360.
  L-Glutamate <=> L-Glutamyl-tRNA(Glu). tRNA(Glu) + L-Glutamate + ATP <=> L-Glutamyl-tRNA(Glu) + Diphosphate + AMP (R05578, EC 6.1.1.17). Catalysed by glutamyl-tRNA synthetase: gltX (MASE_06370).
  L-Glutamyl-tRNA(Glu) <=> (S)-4-Amino-5-oxopentanoate. L-Glutamyl-tRNA(Glu) + NADPH + H+ <=> (S)-4-Amino-5-oxopentanoate + tRNA(Glu) + NADP+ (R04109, EC 1.2.1.70). Catalysed by glutamyl-tRNA reductase: MASE_06875.
  (S)-4-Amino-5-oxopentanoate <=> 5-Aminolevulinate. 5-Aminolevulinate <=> (S)-4-Amino-5-oxopentanoate (R02272, EC 5.4.3.8). Catalysed by glutamate-1-semialdehyde 2,1-aminomutase: MASE_01585.
  5-Aminolevulinate <=> Porphobilinogen. 2 5-Aminolevulinate <=> Porphobilinogen + 2 H2O (R00036, EC 4.2.1.24). Catalysed by porphobilinogen synthase: MASE_02020.
